A KEGG organism pathway
Organism: Helicobacter pylori 52 (Prokaryotes > Bacteria > Campylobacterota > Helicobacter)
Derived from the reference map by orthology, which does not show that the pathway is active here.

Reaction sequence 1:
(1) Pantothenate => D-4'-Phosphopantothenate. ATP + Pantothenate <=> ADP + D-4'-Phosphopantothenate (R03018, EC 2.7.1.33). Catalysed by type III pantothenate kinase: HPKB_0487.
(2) D-4'-Phosphopantothenate => (R)-4'-Phosphopantothenoyl-L-cysteine. CTP + D-4'-Phosphopantothenate + L-Cysteine <=> CMP + Diphosphate + (R)-4'-Phosphopantothenoyl-L-cysteine (R04231, EC 6.3.2.5). Catalysed by phosphopantothenoylcysteine decarboxylase / phosphopantothenate---cysteine ligase: HPKB_0504.
(3) (R)-4'-Phosphopantothenoyl-L-cysteine => Pantetheine 4'-phosphate. (R)-4'-Phosphopantothenoyl-L-cysteine <=> Pantetheine 4'-phosphate + CO2 (R03269, EC 4.1.1.36). Catalysed by phosphopantothenoylcysteine decarboxylase / phosphopantothenate---cysteine ligase: HPKB_0504.
(4) Pantetheine 4'-phosphate <=> Dephospho-CoA. ATP + Pantetheine 4'-phosphate <=> Diphosphate + Dephospho-CoA (R03035, EC 2.7.7.3). Catalysed by pantetheine-phosphate adenylyltransferase: coaD (HPKB_1379).
(5) Dephospho-CoA => CoA. ATP + Dephospho-CoA <=> ADP + CoA (R00130, EC 2.7.1.24). Catalysed by dephospho-CoA kinase: coaE (HPKB_0515).

Reaction sequence 2 (genes listed for only part of it):
(1) L-Valine <=> 3-Methyl-2-oxobutanoic acid. L-Valine + 2-Oxoglutarate <=> 3-Methyl-2-oxobutanoic acid + L-Glutamate (R01214, EC 2.6.1.42). Catalysed by branched-chain amino acid aminotransferase: ilvE (HPKB_1370).
(2) 3-Methyl-2-oxobutanoic acid => 2-Dehydropantoate. 5,10-Methylenetetrahydrofolate + 3-Methyl-2-oxobutanoic acid + H2O <=> Tetrahydrofolate + 2-Dehydropantoate (R01226, EC 2.1.2.11). Catalysed by 3-methyl-2-oxobutanoate hydroxymethyltransferase: panB (HPKB_0394).
(3) 2-Dehydropantoate <=> (R)-Pantoate. Reaction R02472. No gene is listed for this step.
(4) New starting compound: L-Aspartate => beta-Alanine. L-Aspartate <=> beta-Alanine + CO2 (R00489, EC 4.1.1.11). Catalysed by aspartate 1-decarboxylase: HPKB_1288.
(5) (R)-Pantoate + beta-Alanine => Pantothenate. ATP + (R)-Pantoate + beta-Alanine <=> AMP + Diphosphate + Pantothenate (R02473, EC 6.3.2.1). Catalysed by pantoate--beta-alanine ligase: panC (HPKB_0006).

Further reactions:
CoA + Apo-[acyl-carrier protein] => Acyl-carrier protein + Adenosine 3',5'-bisphosphate. CoA + Apo-[acyl-carrier protein] <=> Adenosine 3',5'-bisphosphate + Acyl-carrier protein (R01625, EC 2.7.8.7). Catalysed by holo-[acyl-carrier protein] synthase: acpS (HPKB_0542).
(S)-2-Acetolactate => (R)-2,3-Dihydroxy-3-methylbutanoate. (R)-2,3-Dihydroxy-3-methylbutanoate + NADP+ <=> (S)-2-Acetolactate + NADPH + H+ (R04439, EC 1.1.1.86). Catalysed by ketol-acid reductoisomerase: ilvC (HPKB_0338).
Pantetheine => Pantetheine 4'-phosphate. ATP + Pantetheine <=> ADP + Pantetheine 4'-phosphate (R02971, EC 2.7.1.33). Catalysed by type III pantothenate kinase: HPKB_0487.
N-((R)-Pantothenoyl)-L-cysteine => (R)-4'-Phosphopantothenoyl-L-cysteine. ATP + N-((R)-Pantothenoyl)-L-cysteine <=> ADP + (R)-4'-Phosphopantothenoyl-L-cysteine (R04391, EC 2.7.1.33). Catalysed by type III pantothenate kinase: HPKB_0487.

Name of this pathway: Pantothenate and CoA biosynthesis - Helicobacter pylori 52
KEGG pathway hpz00770
Class: Metabolism > Metabolism of cofactors and vitamins

Modules complete in this genome:
Coenzyme A biosynthesis, pantothenate => CoA (M00120)
